Pathway: Fatty acid metabolism - Bartonella machadoae
KEGG pathway bmac01212
Organism: Bartonella machadoae (Prokaryotes > Bacteria > Alphaproteobacteria > Bartonella)
Genes are placed on KEGG's reference pathway by orthology. The organism may not use every step.
Class: Pathway map

[Fatty acid biosynthesis, elongation (module M00083, complete in this genome)]
1. Acetyl-[acyl-carrier protein] + Malonyl-[acyl-carrier protein] => Acetoacetyl-[acp]. Acetyl-[acyl-carrier protein] + Malonyl-[acyl-carrier protein] <=> Acetoacetyl-[acp] + CO2 + Acyl-carrier protein (R04355, EC 2.3.1.179, 2.3.1.41). Catalysed by 3-oxoacyl-[acyl-carrier-protein] synthase I: fabB (LNM86_00055); 3-oxoacyl-[acyl-carrier-protein] synthase II: LNM86_05705, LNM86_05710, fabF (LNM86_07375).
2. Acetoacetyl-[acp] => (3R)-3-Hydroxybutanoyl-[acyl-carrier protein]. (3R)-3-Hydroxybutanoyl-[acyl-carrier protein] + NADP+ <=> Acetoacetyl-[acp] + NADPH + H+ (R04533, EC 1.1.1.100). Catalysed by 3-oxoacyl-[acyl-carrier protein] reductase: fabG (LNM86_07385).
3. (3R)-3-Hydroxybutanoyl-[acyl-carrier protein] => But-2-enoyl-[acyl-carrier protein]. (3R)-3-Hydroxybutanoyl-[acyl-carrier protein] <=> But-2-enoyl-[acyl-carrier protein] + H2O (R04428, EC 4.2.1.59). Catalysed by 3-hydroxyacyl-[acyl-carrier protein] dehydratase / trans-2-decenoyl-[acyl-carrier protein] isomerase: fabA (LNM86_00060); 3-hydroxyacyl-[acyl-carrier-protein] dehydratase: fabZ (LNM86_02400).
4. But-2-enoyl-[acyl-carrier protein] => Butyryl-[acp]. Butyryl-[acp] + NAD+ <=> But-2-enoyl-[acyl-carrier protein] + NADH + H+ (R04429, EC 1.3.1.9). Catalysed by enoyl-[acyl-carrier protein] reductase I: fabI (LNM86_00050), fabI (LNM86_04190). Alternatively: Butyryl-[acp] + NADP+ <=> But-2-enoyl-[acyl-carrier protein] + NADPH + H+ (R04430, EC 1.3.1.10). Catalysed by enoyl-[acyl-carrier protein] reductase I: fabI.
5. Butyryl-[acp] + Malonyl-[acyl-carrier protein] => 3-Oxohexanoyl-[acp]. Butyryl-[acp] + Malonyl-[acyl-carrier protein] <=> 3-Oxohexanoyl-[acp] + CO2 + Acyl-carrier protein (R04952, EC 2.3.1.179, 2.3.1.41). Catalysed by 3-oxoacyl-[acyl-carrier-protein] synthase I: fabB; 3-oxoacyl-[acyl-carrier-protein] synthase II: LNM86_05705, LNM86_05710, fabF.
6. 3-Oxohexanoyl-[acp] => (3R)-3-Hydroxyhexanoyl-[acyl-carrier protein]. (3R)-3-Hydroxyhexanoyl-[acyl-carrier protein] + NADP+ <=> 3-Oxohexanoyl-[acp] + NADPH + H+ (R04953, EC 1.1.1.100). Catalysed by 3-oxoacyl-[acyl-carrier protein] reductase: fabG.
7. (3R)-3-Hydroxyhexanoyl-[acyl-carrier protein] => trans-Hex-2-enoyl-[acp]. (3R)-3-Hydroxyhexanoyl-[acyl-carrier protein] <=> trans-Hex-2-enoyl-[acp] + H2O (R04954, EC 4.2.1.59). Catalysed by 3-hydroxyacyl-[acyl-carrier protein] dehydratase / trans-2-decenoyl-[acyl-carrier protein] isomerase: fabA; 3-hydroxyacyl-[acyl-carrier-protein] dehydratase: fabZ.
8. trans-Hex-2-enoyl-[acp] => Hexanoyl-[acp]. Hexanoyl-[acp] + NAD+ <=> trans-Hex-2-enoyl-[acp] + NADH + H+ (R04955, EC 1.3.1.9). Catalysed by enoyl-[acyl-carrier protein] reductase I: fabI. Alternatively: Hexanoyl-[acp] + NADP+ <=> trans-Hex-2-enoyl-[acp] + NADPH + H+ (R04956, EC 1.3.1.10). Catalysed by enoyl-[acyl-carrier protein] reductase I: fabI.
9. Hexanoyl-[acp] + Malonyl-[acyl-carrier protein] => 3-Oxooctanoyl-[acp]. Hexanoyl-[acp] + Malonyl-[acyl-carrier protein] <=> 3-Oxooctanoyl-[acp] + CO2 + Acyl-carrier protein (R04957, EC 2.3.1.179, 2.3.1.41). Catalysed by 3-oxoacyl-[acyl-carrier-protein] synthase I: fabB; 3-oxoacyl-[acyl-carrier-protein] synthase II: LNM86_05705, LNM86_05710, fabF.
10. 3-Oxooctanoyl-[acp] => (3R)-3-Hydroxyoctanoyl-[acyl-carrier protein]. (3R)-3-Hydroxyoctanoyl-[acyl-carrier protein] + NADP+ <=> 3-Oxooctanoyl-[acp] + NADPH + H+ (R04536, EC 1.1.1.100). Catalysed by 3-oxoacyl-[acyl-carrier protein] reductase: fabG.
11. (3R)-3-Hydroxyoctanoyl-[acyl-carrier protein] => trans-Oct-2-enoyl-[acp]. (3R)-3-Hydroxyoctanoyl-[acyl-carrier protein] <=> trans-Oct-2-enoyl-[acp] + H2O (R04537, EC 4.2.1.59). Catalysed by 3-hydroxyacyl-[acyl-carrier protein] dehydratase / trans-2-decenoyl-[acyl-carrier protein] isomerase: fabA; 3-hydroxyacyl-[acyl-carrier-protein] dehydratase: fabZ.
12. trans-Oct-2-enoyl-[acp] => Octanoyl-[acp]. Octanoyl-[acp] + NAD+ <=> trans-Oct-2-enoyl-[acp] + NADH + H+ (R04958, EC 1.3.1.9). Catalysed by enoyl-[acyl-carrier protein] reductase I: fabI. Alternatively: Octanoyl-[acp] + NADP+ <=> trans-Oct-2-enoyl-[acp] + NADPH + H+ (R04959, EC 1.3.1.10). Catalysed by enoyl-[acyl-carrier protein] reductase I: fabI.
13. Octanoyl-[acp] + Malonyl-[acyl-carrier protein] => 3-Oxodecanoyl-[acp]. Octanoyl-[acp] + Malonyl-[acyl-carrier protein] <=> 3-Oxodecanoyl-[acp] + CO2 + Acyl-carrier protein (R04960, EC 2.3.1.179, 2.3.1.41). Catalysed by 3-oxoacyl-[acyl-carrier-protein] synthase I: fabB; 3-oxoacyl-[acyl-carrier-protein] synthase II: LNM86_05705, LNM86_05710, fabF.
14. 3-Oxodecanoyl-[acp] => (3R)-3-Hydroxydecanoyl-[acyl-carrier protein]. (3R)-3-Hydroxydecanoyl-[acyl-carrier protein] + NADP+ <=> 3-Oxodecanoyl-[acp] + NADPH (R04534, EC 1.1.1.100). Catalysed by 3-oxoacyl-[acyl-carrier protein] reductase: fabG.
15. (3R)-3-Hydroxydecanoyl-[acyl-carrier protein] => trans-Dec-2-enoyl-[acp]. (3R)-3-Hydroxydecanoyl-[acyl-carrier protein] <=> trans-Dec-2-enoyl-[acp] + H2O (R04535, EC 4.2.1.59). Catalysed by 3-hydroxyacyl-[acyl-carrier protein] dehydratase / trans-2-decenoyl-[acyl-carrier protein] isomerase: fabA; 3-hydroxyacyl-[acyl-carrier-protein] dehydratase: fabZ.
16. trans-Dec-2-enoyl-[acp] => Decanoyl-[acp]. Decanoyl-[acp] + NAD+ <=> trans-Dec-2-enoyl-[acp] + NADH + H+ (R04961, EC 1.3.1.9). Catalysed by enoyl-[acyl-carrier protein] reductase I: fabI. Alternatively: Decanoyl-[acp] + NADP+ <=> trans-Dec-2-enoyl-[acp] + NADPH + H+ (R04962, EC 1.3.1.10). Catalysed by enoyl-[acyl-carrier protein] reductase I: fabI.
17. Decanoyl-[acp] + Malonyl-[acyl-carrier protein] => 3-Oxododecanoyl-[acp]. Decanoyl-[acp] + Malonyl-[acyl-carrier protein] <=> 3-Oxododecanoyl-[acp] + CO2 + Acyl-carrier protein (R04963, EC 2.3.1.179, 2.3.1.41). Catalysed by 3-oxoacyl-[acyl-carrier-protein] synthase I: fabB; 3-oxoacyl-[acyl-carrier-protein] synthase II: LNM86_05705, LNM86_05710, fabF.
18. 3-Oxododecanoyl-[acp] => (3R)-3-Hydroxydodecanoyl-[acyl-carrier protein]. (3R)-3-Hydroxydodecanoyl-[acyl-carrier protein] + NADP+ <=> 3-Oxododecanoyl-[acp] + NADPH + H+ (R04964, EC 1.1.1.100). Catalysed by 3-oxoacyl-[acyl-carrier protein] reductase: fabG.
19. (3R)-3-Hydroxydodecanoyl-[acyl-carrier protein] => trans-Dodec-2-enoyl-[acp]. (3R)-3-Hydroxydodecanoyl-[acyl-carrier protein] <=> trans-Dodec-2-enoyl-[acp] + H2O (R04965, EC 4.2.1.59). Catalysed by 3-hydroxyacyl-[acyl-carrier protein] dehydratase / trans-2-decenoyl-[acyl-carrier protein] isomerase: fabA; 3-hydroxyacyl-[acyl-carrier-protein] dehydratase: fabZ.
20. trans-Dodec-2-enoyl-[acp] => Dodecanoyl-[acyl-carrier protein]. Dodecanoyl-[acyl-carrier protein] + NAD+ <=> trans-Dodec-2-enoyl-[acp] + NADH + H+ (R04724, EC 1.3.1.9). Catalysed by enoyl-[acyl-carrier protein] reductase I: fabI. Alternatively: Dodecanoyl-[acyl-carrier protein] + NADP+ <=> trans-Dodec-2-enoyl-[acp] + NADPH + H+ (R04725, EC 1.3.1.10). Catalysed by enoyl-[acyl-carrier protein] reductase I: fabI.
21. Dodecanoyl-[acyl-carrier protein] + Malonyl-[acyl-carrier protein] => 3-Oxotetradecanoyl-[acp]. Dodecanoyl-[acyl-carrier protein] + Malonyl-[acyl-carrier protein] <=> 3-Oxotetradecanoyl-[acp] + CO2 + Acyl-carrier protein (R04726, EC 2.3.1.179, 2.3.1.41). Catalysed by 3-oxoacyl-[acyl-carrier-protein] synthase I: fabB; 3-oxoacyl-[acyl-carrier-protein] synthase II: LNM86_05705, LNM86_05710, fabF.
22. 3-Oxotetradecanoyl-[acp] => (3R)-3-Hydroxytetradecanoyl-[acyl-carrier protein]. (3R)-3-Hydroxytetradecanoyl-[acyl-carrier protein] + NADP+ <=> 3-Oxotetradecanoyl-[acp] + NADPH + H+ (R04566, EC 1.1.1.100). Catalysed by 3-oxoacyl-[acyl-carrier protein] reductase: fabG.
23. (3R)-3-Hydroxytetradecanoyl-[acyl-carrier protein] => trans-Tetradec-2-enoyl-[acp]. (3R)-3-Hydroxytetradecanoyl-[acyl-carrier protein] <=> trans-Tetradec-2-enoyl-[acp] + H2O (R04568, EC 4.2.1.59). Catalysed by 3-hydroxyacyl-[acyl-carrier protein] dehydratase / trans-2-decenoyl-[acyl-carrier protein] isomerase: fabA; 3-hydroxyacyl-[acyl-carrier-protein] dehydratase: fabZ.
24. trans-Tetradec-2-enoyl-[acp] => Tetradecanoyl-[acp]. Tetradecanoyl-[acp] + NAD+ <=> trans-Tetradec-2-enoyl-[acp] + NADH + H+ (R04966, EC 1.3.1.9). Catalysed by enoyl-[acyl-carrier protein] reductase I: fabI. Alternatively: Tetradecanoyl-[acp] + NADP+ <=> trans-Tetradec-2-enoyl-[acp] + NADPH + H+ (R04967, EC 1.3.1.10). Catalysed by enoyl-[acyl-carrier protein] reductase I: fabI.
25. Tetradecanoyl-[acp] + Malonyl-[acyl-carrier protein] => 3-Oxohexadecanoyl-[acp]. Tetradecanoyl-[acp] + Malonyl-[acyl-carrier protein] <=> 3-Oxohexadecanoyl-[acp] + CO2 + Acyl-carrier protein (R04968, EC 2.3.1.179, 2.3.1.41). Catalysed by 3-oxoacyl-[acyl-carrier-protein] synthase I: fabB; 3-oxoacyl-[acyl-carrier-protein] synthase II: LNM86_05705, LNM86_05710, fabF.
26. 3-Oxohexadecanoyl-[acp] => (3R)-3-Hydroxypalmitoyl-[acyl-carrier protein]. (3R)-3-Hydroxypalmitoyl-[acyl-carrier protein] + NADP+ <=> 3-Oxohexadecanoyl-[acp] + NADPH + H+ (R04543, EC 1.1.1.100). Catalysed by 3-oxoacyl-[acyl-carrier protein] reductase: fabG.
27. (3R)-3-Hydroxypalmitoyl-[acyl-carrier protein] => trans-Hexadec-2-enoyl-[acp]. (3R)-3-Hydroxypalmitoyl-[acyl-carrier protein] <=> trans-Hexadec-2-enoyl-[acp] + H2O (R04544, EC 4.2.1.59). Catalysed by 3-hydroxyacyl-[acyl-carrier protein] dehydratase / trans-2-decenoyl-[acyl-carrier protein] isomerase: fabA; 3-hydroxyacyl-[acyl-carrier-protein] dehydratase: fabZ.
28. trans-Hexadec-2-enoyl-[acp] => Hexadecanoyl-[acp]. Hexadecanoyl-[acp] + NAD+ <=> trans-Hexadec-2-enoyl-[acp] + NADH + H+ (R04969, EC 1.3.1.9). Catalysed by enoyl-[acyl-carrier protein] reductase I: fabI. Alternatively: Hexadecanoyl-[acp] + NADP+ <=> trans-Hexadec-2-enoyl-[acp] + NADPH + H+ (R04970, EC 1.3.1.10). Catalysed by enoyl-[acyl-carrier protein] reductase I: fabI.

[Fatty acid biosynthesis, initiation (module M00082, complete in this genome)]
1. Acetyl-CoA => Malonyl-CoA. ATP + Acetyl-CoA + HCO3- <=> ADP + Orthophosphate + Malonyl-CoA (R00742, EC 6.4.1.2). Catalysed by acetyl-CoA carboxylase, biotin carboxylase subunit: accC (LNM86_06690); acetyl-CoA carboxylase carboxyl transferase subunit alpha: LNM86_11890; acetyl-CoA carboxylase carboxyl transferase subunit beta: accD (LNM86_12235); acetyl-CoA carboxylase biotin carboxyl carrier protein: accB (LNM86_06695).
2. Malonyl-CoA => Malonyl-[acyl-carrier protein]. Malonyl-CoA + Acyl-carrier protein <=> CoA + Malonyl-[acyl-carrier protein] (R01626, EC 2.3.1.39). Catalysed by [acyl-carrier-protein] S-malonyltransferase: fabD (LNM86_07390).
3. From the substrate of step 1: Acetyl-CoA => Acetyl-[acyl-carrier protein]. Reaction R01624. No gene is listed for this step.
4. Acetyl-[acyl-carrier protein] + Malonyl-[acyl-carrier protein] => Acetoacetyl-[acp]. Reaction R04355 (fabB, LNM86_05705, LNM86_05710, fabF), as in step 1 of module M00083.
  Alternative to steps 3-4: Acetyl-CoA + Malonyl-[acyl-carrier protein] => Acetoacetyl-[acp]. Acetyl-CoA + Malonyl-[acyl-carrier protein] <=> Acetoacetyl-[acp] + CoA + CO2 (R10707, EC 2.3.1.180). Catalysed by 3-oxoacyl-[acyl-carrier-protein] synthase III: LNM86_05800.

[Further reactions]
  Hexadecanoyl-[acp] => 3-Oxostearoyl-[acp]. Hexadecanoyl-[acp] + Malonyl-[acyl-carrier protein] <=> 3-Oxostearoyl-[acp] + Acyl-carrier protein + CO2 (R07762, EC 2.3.1.179, 2.3.1.41). Catalysed by 3-oxoacyl-[acyl-carrier-protein] synthase I: fabB; 3-oxoacyl-[acyl-carrier-protein] synthase II: LNM86_05705, LNM86_05710, fabF.
  3-Oxostearoyl-[acp] => (3R)-3-Hydroxyoctadecanoyl-[acyl-carrier protein]. 3-Oxostearoyl-[acp] + NADPH + H+ <=> (3R)-3-Hydroxyoctadecanoyl-[acyl-carrier protein] + NADP+ (R07763, EC 1.1.1.100). Catalysed by 3-oxoacyl-[acyl-carrier protein] reductase: fabG.
  (3R)-3-Hydroxyoctadecanoyl-[acyl-carrier protein] => (2E)-Octadecenoyl-[acp]. (3R)-3-Hydroxyoctadecanoyl-[acyl-carrier protein] <=> (2E)-Octadecenoyl-[acp] + H2O (R07764, EC 2.3.1.-, 4.2.1.-). Catalysed by 3-hydroxyacyl-[acyl-carrier-protein] dehydratase: fabZ.
  (2E)-Octadecenoyl-[acp] => Octadecanoyl-[acyl-carrier protein]. (2E)-Octadecenoyl-[acp] + NADH + H+ <=> Octadecanoyl-[acyl-carrier protein] + NAD+ (R07765, EC 1.3.1.9). Catalysed by enoyl-[acyl-carrier protein] reductase I: fabI.

[Modules complete in this genome]
  Fatty acid biosynthesis, initiation (M00082)
  Fatty acid biosynthesis, elongation (M00083)
